One subsystem of AGORA2 Escherichia coli KTE225, a genome-scale metabolic model of Escherichia coli KTE225, version 2.01: 582 reactions and 113 genes.

1. Demand for ATP, Cytosolic
   ATP + Water => ADP + proton + hydrogenphosphate  (cytosol)
   MetaNetX MNXR892

2. DNA replication
   => DNA replication  (cytosol)
   Genes: A17O_RS01785 and (WP_000918827.1 or A17O_RS01565) and A17O_RS21810 and A17O_RS14660 and unknown gene and A17O_RS20710 and (WP_050572919.1 or A17O_RS20065 or A17O_RS00315) and unknown gene and (WP_000072065.1 or A17O_RS21820) and A17O_RS05025 and A17O_RS17285 and A17O_RS21290 and (WP_000059111.1 or A17O_RS21805) and unknown genes and (WP_001281220.1 or A17O_RS05820) and A17O_RS12495 and unknown genes and A17O_RS01735 and (A17O_RS11110 or WP_001309471.1) and A17O_RS15705 and unknown gene

3. Protein biosynthesis
   => Protein biosynthesis  (cytosol)
   Genes: A17O_RS24020 and unknown gene and A17O_RS23980 and A17O_RS17360 and A17O_RS24010 and A17O_RS23865 and A17O_RS23985 and A17O_RS23940 and (A17O_RS02625 or A17O_RS19735) and A17O_RS24015 and A17O_RS09045 and A17O_RS23920 and A17O_RS23975 and A17O_RS22585 and A17O_RS19385 and A17O_RS23905 and A17O_RS23915 and A17O_RS09040 and unknown gene and A17O_RS08305 and A17O_RS23860 and A17O_RS09055 and A17O_RS14650 and (A17O_RS20705 or A17O_RS16560) and A17O_RS13230 and A17O_RS15420 and A17O_RS21800 and A17O_RS18050 and unknown gene and A17O_RS22580 and A17O_RS03660 and A17O_RS04075 and A17O_RS19370 and A17O_RS20460 and unknown gene and A17O_RS09450 and A17O_RS00790 and A17O_RS24030 and A17O_RS19115 and A17O_RS20470 and A17O_RS06425 and (A17O_RS24065 or WP_000004443.1) and A17O_RS04535 and A17O_RS22195 and A17O_RS07965 and A17O_RS13405 and A17O_RS23895 and A17O_RS12550 and A17O_RS17265 and A17O_RS01090 and A17O_RS19375 and A17O_RS23945 and A17O_RS23965 and A17O_RS23995 and A17O_RS23990 and A17O_RS04060 and A17O_RS20465 and A17O_RS23970 and A17O_RS23675 and A17O_RS23935 and A17O_RS18040 and A17O_RS09060 and A17O_RS09050 and A17O_RS23900 and (A17O_RS16565 or A17O_RS24005) and A17O_RS23925 and A17O_RS23910 and A17O_RS00985 and A17O_RS22200 and A17O_RS01570 and A17O_RS00795 and A17O_RS05060 and A17O_RS00990 and A17O_RS23950 and A17O_RS23960 and A17O_RS23955 and A17O_RS23930

4. RNA transcription
   => RNA transcription  (cytosol)
   Genes: A17O_RS20455 and (WP_000437371.1 or A17O_RS01560) and (WP_000239730.1 or A17O_RS21795) and (A17O_RS01070 or WP_001031055.1) and A17O_RS05360 and A17O_RS24025 and A17O_RS01615 and A17O_RS04070 and unknown genes and A17O_RS20450 and A17O_RS04270 and unknown gene

Boundary reactions, cytosol, leaves the system: 4-Hydroxy-benzyl alcohol; 5-deoxyribose; 5-Methylthio-D-ribose; S-Adenosyl-4-methylthio-2-oxobutanoate; glycolaldehyde; Hydroquinone; Sodium; Biotin; 5-Deoxyadenosine; glycine betaine; KDO(2)-lipid IV(A) with laurate; teichuronic acid (GlcA + GalNac, 45 repeating unit); [ThiS protein].

Boundary reactions, cytosol, both ways: 4,5-dihydroxy-2,3-pentanedione; Produced biomass; 5,6-Dimethylbenzimidazole; Sulfur; Thiocarboxy-[ThiS protein].

Boundary reactions, extracellular space, both ways: 1,5-Diaminopentane; 1-hydroxy S-ibuprofen; 1-hydroxy S-ibuprofen-glucuronide; 1-OH-midazolam-glucuronide; 1-OH-midazolam; 2-Dehydro-3-deoxy-D-gluconate; 2-Demethylmenaquinone 8; 2-hydroxy-atorvastatin-acid / ortho-hydroxy-atorvastatin acid; 2-hydroxy-atorvastatin-acyl-glucuronide; 2-hydroxy-atorvastatin-lactone / ortho-hydroxy-atorvastatin lactone; 2-hydroxy-atorvastatin-lactone-glucuronide; 2-hydroxy-S-ibuprofen; 2-hydroxy S-ibuprofen-glucuronide; 2-Oxobutanoate; 2-Hydroxycarbamazepine; 2-Hydroxy Carbamazepine Glucuronide; 2-Hydroxymetronidazole; 2-Hydroxymetronidazole Glucuronide; (3,4-dihydroxyphenyl)acetate; L-dopa; 3-hydroxy S-ibuprofen; 3-hydroxy S-ibuprofen-glucuronide; 3-Hydroxyphenylacetate; 3-methoxy-acetaminophen; 3-Hydroxycarbamazepine; 3-Hydroxy Carbamazepine Glucuronide; 3-Hydroxydesloratadine; 3-Hydroxydesloratadine Glucuronide; 3-Hydroxy N-Desethylamiodarone (3-Hydroxy_MDEA) (M8); 3-Hydroxy N-Desethylamiodarone Glucuronide (3-Hydroxy_MDEA_Glc) (M15); 3-Hydroxymorphinan; 3-Hydroxymorphinan O-Glucuronide; 4-Aminobutanoate; 4-Aminobenzoate; 4-Dehydroxytempol; 4-Dehydroxytempol 1-O-Glucuronide; 4-OH-midazolam-glucuronide; 4-Hydroxydiclofenac; 4-Hydroxydiclofenac Glucuronide; 4-Hydroxybenzyl Ketoprofen; 4-Hydroxybenzyl Ketoprofen Glucuronide; 4-Hydroxy Levamisole (M1); 4-Hydroxy Levamisole Glucuronide; 4-Hydroxymethamphetamine; 4-Hydroxymethamphetamine Glucuronide; 4-Hydroxypropanolol; 4-Hydroxypropranolol Glucuronide; 4-Hydroxytriazolam; 4-Hydroxy Triazolam Glucuronide; 4-Hydroxyvoriconazole; 4-Hydroxyvoriconazole Glucuronide; 4-OH-midazolam; 5-Aminosalicylic Acid (Mesalamine); 5-Fluorouracil; 5-Methyltetrahydrofolate; 5-Hydroxy-Sulfapyridine; 5-Hydroxy-Sulfapyridine-O-Glucuronide; 5-hydroxy-fluvastatin; 5-hydroxy-fluvastatin-glucuronide; 6-beta-OH-gliclazide; 6-beta-OH-gliclazide-glucuronide; 6-hydroxy-fluvastatin; 6-hydroxy-fluvastatin-glucuronide; 7-Aminoclonazepam; 7-beta-OH-gliclazide; 7-beta-OH-gliclazide-glucuronide; 7-Dehydrochenodeoxycholate; 3alpha,12alpha-Dihydroxy-7-oxo-5beta-cholanate; 7-hydroxy-Efavirenz; 7-hydroxy-Efavirenz Glucuronide; 8,14-Dihydroxyefavirenz; 8,14-Dihydroxyefavirenz Glucuronide; 8-hydroxy-Efavirenz; 8-hydroxy-Efavirenz Glucuronide; chenodeoxycholate; L-cysteate(1-); N-Hydroxylated Phenacetin; N-Hydroxylated Phenacetin Glucuronide; R-6-Hydroxywarfarin; R-6-Hydroxywarfarin Glucuronate; R-7-Hydroxywarfarin; R-7-Hydroxy Warfarin Glucuronate; R-8-Hydroxywarfarin; R-8-Hydroxywarfarin Glucuronate; S-4-Hydroxywarfarin; S-4-Hydroxywarfarin Glucuronate; S-6-Hydroxywarfarin; S-6-Hydroxywarfarin Glucuronate; Acetate; N-Acetyl-5-Aminosalicylic Acid; Acetyl 4-Aminobenzoylglycine; Acetyl 4-Aminobenzoylglycine Glucuronide; Acetoacetate; Acetaldehyde; N-acetyl-D-glucosamine; N-Acetylisoniazid; acetaminophen/ paracetamol; Acetaminophen Glucuronide; Acetaminophen glucuronide; Adenosine; Adenosylcobalamin; 2-Oxoglutarate; D-alanine; L-alanine; L-alanyl-L-aspartate; L-alanyl-L-glutamine; L-alanyl-L-glutamate; L-alanylglycine; L-alanyl-L-histidine; L-alanyl-L-leucine; L-alanyl-L-threonine; Allantoin; 4-Hydroxyalprazolam; 4-Hydroxyalprazolam Glucuronide; Alpha-Hydroxyalprazolam; Alpha-Hydroxyalprazolam Glucuronide; Desmethylalfentanil (AM14); Desmethylalfentanil Glucuronide (AM14 Glucuronide); AM1c (cyclosporine); AM1c-glucuronide (cyclosporine); N-(4-Hydroxyphenyl)Propanamide (AM5); N-(4-Hydroxyphenyl)Propanamide Glucuronide (AM5 Glucuronide); Desmethylnoralfentanil (AM6); Desmethylnoralfentanil Glucuronide (AM6 Glucuronide); Amiodarone; Carboxylamiodarone (M12); Carboxylamiodarone Glucuronide (M19); Amiodarone Glucuronide (M16); 4-Aminobenzoylglycine; 4-Aminobenzoylglycine Glucuronide; Oxidation Product Of M3 M6; Amantadine M6 Glucuronide; 7-Amino Nitrozepam; L-arabinose; Arbutin; L-arginine; L-asparagine; arsenite; arsenate; L-aspartate; atorvastatin-acid; atorvastatin-acyl-glucuronide / G2; atorvastatin-ether-glucuronide -G1; atorvastatin-lactone; atorvastatin-lactone-ether-glucuronide / G3; (Bis-(P-Hydroxyphenyl)-Pyridyl-2-Methane; Bis-(P-Hydroxy-Phenyl)-Pyridyl-2-Methane Glucuronide; BILR 355; BILR M10; BILR M12.

Boundary reactions, extracellular space, both ways: BILR M14; BILR M15; BILR M16; BILR M7; Bosentan; Bosentan Glucuronide; Biotin; Butyrate; butanesulfonate; benzoate; Benzoic Acid Glucuronide; Benzamide; calcium(2+); S-carboxy ibuprofen; S-carboxy ibuprofen glucuronide; Cob(I)alamin; Cob(II)alamin; Carbamazepine; Carbamazepine Glucuronide; Cadmium; CD6168; CD6168 Glucuronide; L-cysteinylglycine; Chloramphenicol; Chloramphenicol 3-Glucuronide; Choline; Cholate; Citrate; Chloride; Celecoxib; Carboxycelecoxib; Carboxycelecoxib Glucuronide; Celecoxib Glucuronide; Clopidogrel Carboxylic Acid; Clopidogrel Acyl-Beta-D-Glucuronide; Carbon dioxide; Co2+; L-Carnitine; cerivastatin-M1; cerivastatin-M23; cytosine; crotonobetaine; Cu2+; cerivastatin-M1-glucuronide; cerivastatin-M23-glucuronide; Cyanate; Cytidine; Clonazepam; Deaminated Amiodarone (M5); Deaminated Amiodarone Glucuronide (M14); 2-deoxyadenosine; Diclofenac; Diclofenac Acyl Glucuronide; deoxycholic acid; Deoxycytidine; Di-N-Desethylamiodarone (DDEA); Di-N-Desethylamiodarone Glucuronide Conjugate (DDEA_Glc); Desmethylastemizole; Desmethylastemozole Glucuronide; Gemcitabine; 2,2-Difluorodeoxyuridine; glycochenodeoxycholate; Deoxyguanosine; 5,6-Dihydro-5-fluorouracil; 2,3-dihydroxicinnamic acid; 3-(2,3-Dihydroxyphenyl)propanoate; Digoxin; Digoxin 16-Glucuronide; Deoxyinosine; Deleobuvir; Deleobuvir Glucuronide; Dimethylamine; Dimethyl sulfide; Dimethyl sulfoxide; 5-O-Desmethyl Donepezil; 6-O-Desmethyldonepezil; Donepezil Metabolite M11; Donepezil Metabolite M12; Donepezil Metabolite M13; Donepezil Metabolite M14; Donepezil Metabolite M9; Etravarine Dihydroxylated (M4, M5, M6); Etravarine Dihydroxylated Glucuronide; Dihydroxyvoriconazole; Dihydroxyvoriconazole Glucuronide; Dopamine; 2-deoxy-D-ribose; Deoxyuridine; Dextrorphan; Dextrorphan O-Glucuronide; Efavirenz; Efavirenz Glucuronide; Eltrombopag; Eltrombopag Glucuronide (M2); Eltrombopag M3 (Glucuronide Conjugate); Eltrombopag M4 (Glucuronide Conjugate); Estradiol c; 17beta-estradiol 3-glucosiduronic acid; Estriol c; 16-Glucuronide-estriol; Estrone cytosol; estrone 3-glucosiduronic acid; Ethanolamine; ethanesulfonate; Ethanol; Ezetimibe; Ezetimibe Glucuronide; formaldehyde; 5-Fluorocytosine; Fe2+; Fe3+; Ferrichrome; Folate; Formate; D-Fructose; D-Fructuronate; L-Fucose 1-phosphate; Fumarate; fluvastatin; fluvstatin-glucuronide; des-isopropyl-dihydro-fluvastatin-tetranor; des-isopropyl-dihydro-fluvastatin-tetranor-glucuronide; D-Glucose 6-phosphate; D-Galactose; D-Galactarate; D-Galactonate; galactitol; D-Galacturonate; D-Glucosamine; gamma-butyrobetaine; glycocholate; glucuronide-conjugate of 3-methoxy-acetaminophen; D-glucose; D-gluconate; D-glucarate(2-); D-glucuronate; L-glutamine; Galantamine; Galantamine Glucuronide; L-glutamate; Glycine; Glycyl-L-asparagine; Glycyl-L-aspartate; glycine betaine; Glycerol; Glycerol 3-phosphate; Gly-Cys; Glycyl-L-glutamine; Glycyl-L-glutamate; Glycylleucine.

Boundary reactions, extracellular space, both ways: Glycyl-L-methionine; Glycylphenylalanine; Glycylproline; Glycyl-L-tyrosine; Gemfibrozil; Gemfibrozil 1-O-Beta-Glucuronide; Gemfibrozil M1 (4-Ring Hydroxylated Metabolite); Gemfibrozil M2 (Benzyl Alcohol Metabolite); Gemfibrozil M3 (Benzoic Acid Metabolite); M3 Glucuronide; M2 Glucuronide; M1 Glucuronide; Guanosine; glucuronide-thiomethyl-acetaminophen conjugate; proton; Hydrogen; Water; Hexadecanoate (n-C16:0); hexanesulfonate; Hg2+; L-histidine; Hesperetin; Hesperetin 3,7-Diglucuronide; Hesperetin 3-O-Glucuronide (Aglycone Of Hesperidin); Hesperetin 3-O-Sulfate; Hesperetin 3-O-Glucuronide 7-Sulfate; Hesperetin 7-O-Glucuronide (Aglycone Of Hesperidin); Hesperetin 7-O-Sulfate; Hesperetin 7-O-Glucuronide 3-Sulfate; Hypoxanthine; ibuprofen-S; ibuprofen acyl glucuronide; L-Idonate; L-isoleucine; Indomethacin; Indomethacin Glucuronide; indole-3-acetate; Indole; Inosine; Indinavir; Indanyl Glucuronide M1; Isethionic acid; Isoniazid; Isosorbide 5-Mononitrate; Isosorbide 5-Mononitrate 2-Beta-D-Glucuronide; potassium; Ketoprofen (2-(3-Benzoylphenyl)Propionic Acid); Ketoprofen Glucuronide; D-lactate; L-lactate; Lactulose; Lactose; L-leucine; Losartan-E3174/ losartan-M6; Losartan; Losartan-N1-glucuronide; Losartan-M4 (glucuronide derivative); Losartan-N2-glucuronide / Losartan-M7; L-lysine; L-malate; Maltose; Maltohexaose; maltotriose; D-Mannose; D-Mannose 6-phosphate; mannotriose (beta-1,4); Midazolam; Midazolam Glucuronide; Midazolam-Glucuronide; Melibiose; methanol; D-Methionine; L-methionine; L-methionyl-L-alanine; L-methionine-R-sulfoxide; L-Methionine Sulfoxide; magnesium; Misonidazole; Misonidazole Glucuronide; Mn2+; D-Mannitol; 3-(n-Morpholino)Propanesulfonic Acid; Menaquinone 7; Menaquinone 8; Morphine; Morphine 3-Glucuronide; Morphine 6-Glucuronide; methanesulfonate; Metronidazole; Metronidazole Beta-D-Glucuronide; Sodium; Nicotinate; Nicotinamide; Nitrosochloramphenicol; Ammonium; NMN; Nitrite; Nitrate; Nisoldipine (M5); Nisoldipine (M5) Glucuronide; Norverapamil; Norverapamil Glucuronide; Nitrazepam, Benzalin, Neozepam; O2; octadecanoate (n-C18:0); O-Desmethylepigalantamine; O-Desmethylepigalantamine Glucuronide; O-Desmethylgalantamine; O-Desmethylgalantamine Glucuronide; Etravarine Monohydroxylated (M1, M2, M3); Etravarine Monohydroxylated Glucuronide (M7); P-Hydroxyphenobarbital; Phenobarbital O-Glucuronide; Ornithine; oxalate(2-); phenylacetate; Lead; p-Cresol; L-phenylalanine; Protoheme; p-hydroxyphenylpropionic acid; 3-(3-Hydroxyphenyl)Propionate Glucuronide; Phenacetin Glucuronide; hydrogenphosphate; Pimelate; (R)-Pantothenate; Propionate; Diphosphate; Phenylpropanoate; L-proline; Probenecid; Probenecid Acyl Beta-D-Glucuronide; Prontosil; Prontosil Glucuronide; Propranolol; Propranolol Glucuronide; Paroxetine Mi; Paroxetine Mii; Paroxetine Mii Glucuronide; Paroxetine Mi Glucuronide; Putrescine; pitavastatin; pitavastatin-glucuronide; pravastatin; pravastatin glucuronide; Pyridoxamine; Pyridoxal; Pyridoxine; R406; Lactam N-Glucuronide Of R406.

Boundary reactions, extracellular space, both ways: R529; Glucuronide R529; R788 (Fostamatinib); Regorafenib; regorafenib-N-ß-glucuronide; Repaglinide; Repaglinide Acyl-Beta-D-Glucuronide; D-ribose; Riboflavin; L-Rhamnose; SKF 104557 (N-Despropyl Ropinirole); SKF 104557 Carbamyl Glucuronide; SKF 96990; SKF 96990 Glucuronide; Hydroxy Ropinirole; SKF 89124 Glucuronide; rosuvastatin; rosuvastatin-glucuronide; Salicin; Sb-611855 (Intermediate Of M3); Sb_Y (Intermediate Of M4); D-glucitol; SCH 488128; SCH 57871; SCH 57871 Glucuronide; selenate; selenite; D-serine; L-serine; Nw 1689 (N-Dealkylated Safinamide); Nw 1689 Acyl Glucuronide; Sulfathiazole; Sulfathiazole Glucuronide; Siroheme; simvastatin-acyl-glucuronide; 2-Sulfamoylacetylphenol; 2-Sulfamoylacetylphenol Glucuronide; simvastatin dihydroxy acid form; SN-38; SN38 glucuronide; sulfate; Spermidine; Sulfinpyrazone; Sulfinpyrazone Glucuronide; Sulfinpyrazone Sulfone; Sulfinpyrazone Sulfone Glucuronide; Sitagliptin; Sitagliptin M3 (Ether Glucuronide Conjugate Of A Hydroxylated Derivative); Sitagliptin M4 (N-Carbomyl Glucuronide Conjugate); Succinate; Sucrose; sulfoacetate; D-Tagaturonate; N-(2-Methyl-3-Chlorophenyl)-Anthranilic Acid; Taurine; taurocholate; taurochenodeoxycholate; Taurodeoxycholic acid; Troglitazone; Troglitazone Glucuronide; 5,6,7,8-Tetrahydrofolate; Thiamin; L-threonine; thiomethyl-sulphoxide-conjugate-acetaminophen; Thymidine; Tolfenamic Acid; Tolfenamic Acid 1A; Tolfenamic Acid 1B; Tolfenamic Acid 1X; Tolfenamic Acid 2; Tolfenamic Acid 2A; Tolfenamic Acid 3; Tolfenamic Acid 4; N-(2-Hydroxymethyl-3-Chlorophenyl)-Anthranilic Acid; N-(2-Hydroxymethyl-3-Chloro-4-Hydroxyphenyl)-Anthranilic Acid; N-(2-Formyl-3-Chlorophenyl) Anthranilic Acid; N-(2-Methyl-3- Chloro-4-Hydroxyphenyl)-Anthranilic Acid; Tolfenamic Acid M4A; N-(2-Methyl-3-Chloro-5-Hydroxyphenyl)-Anthranilic Acid; Tolfenamic Acid M5A; Tolfenamic Acid M5B; N-(2-Carboxy-3-Chlorophenyl)-Anthranilic Acid; N-(2-Methyl-3-Chloro-4-Metoxyphenyl)-Anthranilic Acid; Telmisartan; Telmisartan Glucuronide; trimethylamine; thiomethyl-conjugate-acetaminophen; Trimethylamine N-oxide; Tolcapone; Tolcapone N-Acetyl Amino Metabolite; Tolcapone N-Acetyl Amino Glucuronide; Tolcapone Amine Derivative; Tolcapone Amine Glucuronide; Tolcapone 3-Beta-D-Glucuronide; Tempol 1-O-Glucuronide And 4-O-Glucoside; Tempol 4-O-Glucoside; Tempol 4-O-Glucuronide; Tempol Hydroxylamine; Trehalose; L-tryptophan; thiomethyl-sulphoxide-acetaminophen-glucuronide; thiosulfate(2-); tetradecanoate (n-C14:0); L-tyrosine; uracil; Uridine; L-valine; Xanthine; aldehydo-D-xylose; Zinc.

Subsystem: Exchange/demand reaction